# Biosynthesis of nucleotide sugars - Salinibacterium sp. dk2585
KEGG pathway sald01250
Organism: Salinibacterium sp. dk2585 (Prokaryotes > Bacteria > Actinomycetota > Salinibacterium)
Projected from a reference pathway through KEGG orthologs, so not all of it need apply to this organism.
Class: Pathway map

## UDP-MurNAc biosynthesis, Fru-6P => UDP-MurNAc (module M00995, complete in this genome)
1. D-Fructose 6-phosphate => D-Glucosamine 6-phosphate. L-Glutamine + D-Fructose 6-phosphate <=> L-Glutamate + D-Glucosamine 6-phosphate (R00768, EC 2.6.1.16). Catalysed by glutamine---fructose-6-phosphate transaminase (isomerizing): glmS (FVA74_02935).
2. D-Glucosamine 6-phosphate => alpha-D-Glucosamine 1-phosphate. alpha-D-Glucosamine 1-phosphate <=> D-Glucosamine 6-phosphate (R02060, EC 5.4.2.10). Catalysed by phosphoglucosamine mutase: FVA74_02925.
3. alpha-D-Glucosamine 1-phosphate => N-Acetyl-alpha-D-glucosamine 1-phosphate. Acetyl-CoA + alpha-D-Glucosamine 1-phosphate <=> CoA + N-Acetyl-alpha-D-glucosamine 1-phosphate (R05332, EC 2.3.1.157). Catalysed by bifunctional UDP-N-acetylglucosamine pyrophosphorylase / glucosamine-1-phosphate N-acetyltransferase: glmU (FVA74_10575).
4. N-Acetyl-alpha-D-glucosamine 1-phosphate => UDP-N-acetyl-alpha-D-glucosamine. UTP + N-Acetyl-alpha-D-glucosamine 1-phosphate <=> Diphosphate + UDP-N-acetyl-alpha-D-glucosamine (R00416, EC 2.7.7.23). Catalysed by bifunctional UDP-N-acetylglucosamine pyrophosphorylase / glucosamine-1-phosphate N-acetyltransferase: glmU.
5. UDP-N-acetyl-alpha-D-glucosamine => UDP-N-acetyl-3-(1-carboxyvinyl)-D-glucosamine. Phosphoenolpyruvate + UDP-N-acetyl-alpha-D-glucosamine <=> UDP-N-acetyl-3-(1-carboxyvinyl)-D-glucosamine + Orthophosphate (R00660, EC 2.5.1.7). Catalysed by UDP-N-acetylglucosamine 1-carboxyvinyltransferase: murA (FVA74_04635).
6. UDP-N-acetyl-3-(1-carboxyvinyl)-D-glucosamine => UDP-N-acetylmuramate. UDP-N-acetylmuramate + NAD+ <=> UDP-N-acetyl-3-(1-carboxyvinyl)-D-glucosamine + NADH + H+ (R03191, EC 1.3.1.98). Catalysed by UDP-N-acetylmuramate dehydrogenase: FVA74_12480. Alternatively: UDP-N-acetylmuramate + NADP+ <=> UDP-N-acetyl-3-(1-carboxyvinyl)-D-glucosamine + NADPH + H+ (R03192, EC 1.3.1.98). Catalysed by UDP-N-acetylmuramate dehydrogenase: FVA74_12480.

## UDP-Glc biosynthesis, Glc => UDP-Glc (module M00549, complete in this genome)
1. alpha-D-Glucose => alpha-D-Glucose 6-phosphate. ATP + alpha-D-Glucose <=> ADP + alpha-D-Glucose 6-phosphate (R01786, EC 2.7.1.2). Catalysed by glucokinase: FVA74_05585. Alternatively: Polyphosphate + alpha-D-Glucose <=> Polyphosphate + alpha-D-Glucose 6-phosphate (R02189, EC 2.7.1.63). Catalysed by polyphosphate glucokinase: FVA74_06940.
2. alpha-D-Glucose 6-phosphate => D-Glucose 1-phosphate. D-Glucose 1-phosphate <=> alpha-D-Glucose 6-phosphate (R00959, EC 5.4.2.2). Catalysed by phosphoglucomutase: FVA74_13105.
3. D-Glucose 1-phosphate => UDP-glucose. UTP + D-Glucose 1-phosphate <=> Diphosphate + UDP-glucose (R00289, EC 2.7.7.9). Catalysed by UTP--glucose-1-phosphate uridylyltransferase: galU (FVA74_11305).

## dTDP-L-Rha biosynthesis, Glc-1P => dTDP-L-Rha (module M00793, complete in this genome)
1. D-Glucose 1-phosphate => dTDP-glucose. dTTP + D-Glucose 1-phosphate <=> Diphosphate + dTDP-glucose (R02328, EC 2.7.7.24). Catalysed by glucose-1-phosphate thymidylyltransferase: rfbA (FVA74_04005).
2. dTDP-glucose => dTDP-4-oxo-6-deoxy-D-glucose. dTDP-glucose <=> dTDP-4-oxo-6-deoxy-D-glucose + H2O (R06513, EC 4.2.1.46). Catalysed by dTDP-glucose 4,6-dehydratase: rfbB (FVA74_03975).
3. dTDP-4-oxo-6-deoxy-D-glucose <=> dTDP-4-dehydro-beta-L-rhamnose (R06514, EC 5.1.3.13). Catalysed by dTDP-4-dehydrorhamnose 3,5-epimerase: FVA74_04000.
4. dTDP-4-dehydro-beta-L-rhamnose => dTDP-L-rhamnose. dTDP-L-rhamnose + NADP+ <=> dTDP-4-dehydro-beta-L-rhamnose + NADPH + H+ (R02777, EC 1.1.1.133). Catalysed by dTDP-4-dehydrorhamnose reductase: rfbD (FVA74_03960).

## GDP-Man biosynthesis, Fru-6P => GDP-Man (module M01000, complete in this genome)
1. D-Fructose 6-phosphate <=> D-Mannose 6-phosphate. D-Mannose 6-phosphate <=> D-Fructose 6-phosphate (R00772, EC 5.3.1.8). Catalysed by mannose-6-phosphate isomerase: manA (FVA74_04175).
2. D-Mannose 6-phosphate <=> D-Mannose 1-phosphate (R01818, EC 5.4.2.8). Catalysed by phosphomannomutase: FVA74_03860, FVA74_04205.
3. D-Mannose 1-phosphate => GDP-mannose. GTP + D-Mannose 1-phosphate <=> Diphosphate + GDP-mannose (R00885, EC 2.7.7.13). Catalysed by mannose-1-phosphate guanylyltransferase: FVA74_03810.

## UDP-Gal biosynthesis, Gal => UDP-Gal (module M00554, complete in this genome)
1. alpha-D-Galactose => alpha-D-Galactose 1-phosphate. ATP + alpha-D-Galactose <=> ADP + alpha-D-Galactose 1-phosphate (R01092, EC 2.7.1.6). Catalysed by galactokinase: galK (FVA74_12120).
2. alpha-D-Galactose 1-phosphate => UDP-alpha-D-galactose. UDP-glucose + alpha-D-Galactose 1-phosphate <=> D-Glucose 1-phosphate + UDP-alpha-D-galactose (R00955, EC 2.7.7.12). Catalysed by UDPglucose--hexose-1-phosphate uridylyltransferase: galT (FVA74_12115).

## GDP-L-Fuc biosynthesis, GDP-Man => GDP-L-Fuc (module M01016, complete in this genome)
1. GDP-mannose => GDP-4-dehydro-6-deoxy-D-mannose. GDP-mannose <=> GDP-4-dehydro-6-deoxy-D-mannose + H2O (R00888, EC 4.2.1.47). Catalysed by GDPmannose 4,6-dehydratase: gmd (FVA74_04165).
2. GDP-4-dehydro-6-deoxy-D-mannose => GDP-L-fucose. GDP-L-fucose + NADP+ <=> GDP-4-dehydro-6-deoxy-D-mannose + NADPH + H+ (R05692, EC 1.1.1.271). Catalysed by GDP-L-fucose synthase: FVA74_04135.

## Further reactions
* CDP-4-dehydro-6-deoxy-D-glucose => CDP-4-dehydro-3,6-dideoxy-D-glucose. CDP-4-dehydro-3,6-dideoxy-D-glucose + NAD+ + H2O <=> CDP-4-dehydro-6-deoxy-D-glucose + NADH + H+ (R03391, EC 1.17.1.1). Catalysed by CDP-4-dehydro-6-deoxyglucose reductase, E1: FVA74_04140.
* CDP-4-dehydro-6-deoxy-D-glucose => CDP-4-dehydro-3,6-dideoxy-D-glucose. CDP-4-dehydro-3,6-dideoxy-D-glucose + NADP+ + H2O <=> CDP-4-dehydro-6-deoxy-D-glucose + NADPH + H+ (R03392, EC 1.17.1.1). Catalysed by CDP-4-dehydro-6-deoxyglucose reductase, E1: FVA74_04140.
* UDP-N-acetyl-alpha-D-glucosamine => UDP-N-acetyl-2-amino-2-deoxy-D-glucuronate. UDP-N-acetyl-alpha-D-glucosamine + 2 NAD+ + H2O <=> UDP-N-acetyl-2-amino-2-deoxy-D-glucuronate + 2 NADH + 2 H+ (R00421, EC 1.1.1.136). Catalysed by UDP-N-acetyl-D-glucosamine dehydrogenase: FVA74_04040.
* UDP-glucose => UDP-glucuronate. UDP-glucose + H2O + 2 NAD+ <=> UDP-glucuronate + 2 NADH + 2 H+ (R00286, EC 1.1.1.22). Catalysed by UDPglucose 6-dehydrogenase: FVA74_03930.
* UDP-glucose <=> UDP-alpha-D-galactose (R00291, EC 5.1.3.2). Catalysed by UDP-glucose 4-epimerase: FVA74_04060, galE (FVA74_04155).
* D-Glucose 1-phosphate => ADP-glucose. ATP + D-Glucose 1-phosphate <=> Diphosphate + ADP-glucose (R00948, EC 2.7.7.27). Catalysed by glucose-1-phosphate adenylyltransferase: glgC (FVA74_06185).
* dTDP-6-deoxy-beta-L-talose <=> dTDP-L-rhamnose (R10279, EC 5.1.3.25). Catalysed by dTDP-L-rhamnose 4-epimerase: FVA74_04100.
* alpha-D-Glucose 6-phosphate <=> D-Fructose 6-phosphate (R13199, EC 5.3.1.9). Catalysed by glucose-6-phosphate isomerase: FVA74_06270.

## Modules complete in this genome
* UDP-Glc biosynthesis, Glc => UDP-Glc (M00549)
* UDP-Gal biosynthesis, Gal => UDP-Gal (M00554)
* dTDP-L-Rha biosynthesis, Glc-1P => dTDP-L-Rha (M00793)
* UDP-GlcNAc biosynthesis, prokaryotes, Fru-6P => UDP-GlcNAc (M00909)
* UDP-MurNAc biosynthesis, Fru-6P => UDP-MurNAc (M00995)
* GDP-L-Fuc biosynthesis, GDP-Man => GDP-L-Fuc (M01016)
* GDP-Man biosynthesis, Fru-6P => GDP-Man (M01000)
